One subsystem of Recon3D (esig626/Metabolic_Networks), a genome-scale metabolic model of Homo sapiens: 2851 reactions and 317 genes (part 16 of 17).

reaction | equation | compartment | EC | gene rule | PMID
Fatty Acid Transport via Diffusion | Gamma-Linolenate [extracellular space] ⇌ Gamma-Linolenate [cytosol] | several | - | SLC27A5 | 11788354, 12864740
ATP-Binding Cassette (ABC) Tcdb:3.A.1.211.1 | H2O [cytosol] + ATP [cytosol] + Gamma-Linolenate [cytosol] → H+ [cytosol] + ADP [cytosol] + Orthophosphate [cytosol] + Gamma-Linolenate [extracellular space] | several | - | ABCA1 | 16858612
Metanephrine Secretion via Secretory Vesicle (ATP Driven) | H2O [cytosol] + ATP [cytosol] + Metanephrine [cytosol] → H+ [cytosol] + ADP [cytosol] + Orthophosphate [cytosol] + Metanephrine [extracellular space] | several | 1.1.1.37 | - | -
Transport of Metanephrine | Metanephrine [extracellular space] ⇌ Metanephrine [cytosol] | several | - | - | 24870542
Uptake of Nicotinic Acid | Nicotinate [extracellular space] → Nicotinate [cytosol] | several | - | - | -
Release of Nicotinate at the Basolateral Surface | Nicotinate [cytosol] → Nicotinate [extracellular space] | several | - | - | 21749321
Transport of Nicotinate | H+ [extracellular space] + Nicotinate [extracellular space] → H+ [cytosol] + Nicotinate [cytosol] | several | - | SLC22A13 | 18411268, 15728713, 21749321
Nicotinate Transport by Smct1 | Sodium [extracellular space] + Nicotinate [extracellular space] ⇌ Sodium [cytosol] + Nicotinate [cytosol] | several | - | SLC5A8 | -
Uptake of Nicotinamide Acid | Nicotinamide [extracellular space] → Nicotinamide [cytosol] | several | - | - | 12069599, 1463467
Release of Nicotinamide at the Basolateral Surface | Nicotinamide [cytosol] → Nicotinamide [extracellular space] | several | - | - | 21749321
Transport of Nitric Oxide (Diffusion) | Nitric Oxide [extracellular space] ⇌ Nitric Oxide [cytosol] | several | - | - | -
Transport of Nitric Oxide | Nitric Oxide [cytosol] ⇌ Nitric Oxide [extracellular space] | several | - | - | -
Transport of Norepinephrine  via Sodium Symport (1:2), Reversible | 2 Sodium [extracellular space] + Norepinephrine [extracellular space] ⇌ 2 Sodium [cytosol] + Norepinephrine [cytosol] | several | - | SLC6A2 or SLC6A3 | 12719981
Transport of Norepinephrine via Uniport | Norepinephrine [extracellular space] ⇌ Norepinephrine [cytosol] | several | - | SLC22A3 or SLC22A2 or SLC22A2 or SLC22A1 | 12883891
Secretion of Noradrenaline  via Secretory Vesicle (ATP Driven) | H2O [cytosol] + ATP [cytosol] + Norepinephrine [cytosol] → H+ [cytosol] + ADP [cytosol] + Orthophosphate [cytosol] + Norepinephrine [extracellular space] | several | 2.7.7.18 | SLC18A1 or SLC18A2 | 12827358, 15383652
HMR 9615 | Sodium [extracellular space] + Norepinephrine [extracellular space] → Sodium [cytosol] + Norepinephrine [cytosol] | several | - | SLC6A2 or SLC6A3 | -
Phosphatidylethanolamine Flippase | H2O [cytosol] + ATP [cytosol] + Phosphatidylethanolamine [extracellular space] → H+ [cytosol] + ADP [cytosol] + Orthophosphate [cytosol] + Phosphatidylethanolamine [cytosol] | several | 3.6.3.1 | ATP8A1 or ATP10A or ABCB4 | 10198212, 10856717, 11353404
Phosphatidylethanolamine Transport | Phosphatidylethanolamine [extracellular space] ⇌ Phosphatidylethanolamine [cytosol] | several | - | - | 11591435, 12814641, 15599942, 1679347, 7487879, 8188243
HMR 0469 | H2O [cytosol] + ATP [cytosol] + Phosphatidylethanolamine [cytosol] → H+ [cytosol] + ADP [cytosol] + Orthophosphate [cytosol] + Phosphatidylethanolamine [extracellular space] | several | - | - | 12663868, 16622704, 17404808
Phosphatidylglycerol Transport | Phosphatidylglycerol [extracellular space] ⇌ Phosphatidylglycerol [cytosol] | several | - | - | 2164460, 6290284
Phosphatidylglycerol Transport by ABCa3 | H2O [cytosol] + ATP [cytosol] + Phosphatidylglycerol [cytosol] → H+ [cytosol] + ADP [cytosol] + Orthophosphate [cytosol] + Phosphatidylglycerol [extracellular space] | several | - | ABCA3 | -
Transport of Phylloquinone | H2O [cytosol] + ATP [cytosol] + Phylloquinone [extracellular space] → H+ [cytosol] + ADP [cytosol] + Orthophosphate [cytosol] + Phylloquinone [cytosol] | several | 2.7.8.11 | - | -
Transport of Vitamin K into Lymph | Phylloquinone [cytosol] → Phylloquinone [extracellular space] | several | - | - | 18841274
D-Proline Reversible Transport via Proton Symport | H+ [extracellular space] + D-Proline [extracellular space] ⇌ H+ [cytosol] + D-Proline [cytosol] | several | - | SLC36A1 | 11390972, 11959859
D-Proline Transport, Extracellular | D-Proline [cytosol] ⇌ D-Proline [extracellular space] | several | - | - | -
Phosphatidylserine Flippase | H2O [cytosol] + ATP [cytosol] + Phosphatidylserine [extracellular space] → H+ [cytosol] + ADP [cytosol] + Orthophosphate [cytosol] + Phosphatidylserine [cytosol] | several | - | ATP8A1 or ATP10A | 10198212, 10856717, 11353404
Transport of Phosphatidylserine | Phosphatidylserine [extracellular space] ⇌ Phosphatidylserine [cytosol] | several | - | - | -
Phosphatidylserine Transport by ABCa1 | H2O [cytosol] + ATP [cytosol] + Phosphatidylserine [cytosol] → H+ [cytosol] + ADP [cytosol] + Orthophosphate [cytosol] + Phosphatidylserine [extracellular space] | several | - | ABCA1 | -
Fatty Acid Transport via Diffusion | Pentadecanoic Acid [extracellular space] ⇌ Pentadecanoic Acid [cytosol] | several | - | - | -
HMR 0215 | H2O [cytosol] + ATP [cytosol] + Pentadecanoic Acid [cytosol] → H+ [cytosol] + ADP [cytosol] + Orthophosphate [cytosol] + Pentadecanoic Acid [extracellular space] | several | - | ABCA1 | -
Rtotal Transport | R Total [extracellular space] ⇌ R Total [cytosol] | several | - | - | 14598172
Fatty Acid Transport via Diffusion | Stearidonic Acid C18:4, N-3 [extracellular space] ⇌ Stearidonic Acid C18:4, N-3 [cytosol] | several | - | - | 11788354, 12864740
ATP-Binding Cassette (ABC) Tcdb:3.A.1.211.1 | H2O [cytosol] + ATP [cytosol] + Stearidonic Acid C18:4, N-3 [cytosol] → H+ [cytosol] + ADP [cytosol] + Orthophosphate [cytosol] + Stearidonic Acid C18:4, N-3 [extracellular space] | several | 1.3.3.6 | ABCA1 | 16858612
Fatty Acid Transport via Diffusion | 6Z,9Z,12Z,15Z,18Z,21Z-Tetracosahexaenoic Acid [extracellular space] ⇌ 6Z,9Z,12Z,15Z,18Z,21Z-Tetracosahexaenoic Acid [cytosol] | several | - | - | 11788354, 12864740
HMR 0375 | H2O [cytosol] + ATP [cytosol] + 6Z,9Z,12Z,15Z,18Z,21Z-Tetracosahexaenoic Acid [cytosol] → H+ [cytosol] + ADP [cytosol] + Orthophosphate [cytosol] + 6Z,9Z,12Z,15Z,18Z,21Z-Tetracosahexaenoic Acid [extracellular space] | several | - | ABCA1 | -
Fatty Acid Transport via Diffusion | 9Z,12Z,15Z,18Z,21Z-Tetracosapentaenoic Acid [extracellular space] ⇌ 9Z,12Z,15Z,18Z,21Z-Tetracosapentaenoic Acid [cytosol] | several | - | - | 11788354, 12864740
HMR 0371 | H2O [cytosol] + ATP [cytosol] + 9Z,12Z,15Z,18Z,21Z-Tetracosapentaenoic Acid [cytosol] → H+ [cytosol] + ADP [cytosol] + Orthophosphate [cytosol] + 9Z,12Z,15Z,18Z,21Z-Tetracosapentaenoic Acid [extracellular space] | several | - | ABCA1 | -
Fatty Acid Transport via Diffusion | 6Z,9Z,12Z,15Z,18Z-Tetracosapentaenoic Acid [extracellular space] ⇌ 6Z,9Z,12Z,15Z,18Z-Tetracosapentaenoic Acid [cytosol] | several | - | - | 11788354, 12864740
HMR 0423 | H2O [cytosol] + ATP [cytosol] + 6Z,9Z,12Z,15Z,18Z-Tetracosapentaenoic Acid [cytosol] → H+ [cytosol] + ADP [cytosol] + Orthophosphate [cytosol] + 6Z,9Z,12Z,15Z,18Z-Tetracosapentaenoic Acid [extracellular space] | several | - | ABCA1 | -
Fatty Acid Transport via Diffusion | 9Z,12Z,15Z,18Z-Tetracosatetraenoic Acid [extracellular space] ⇌ 9Z,12Z,15Z,18Z-Tetracosatetraenoic Acid [cytosol] | several | - | - | 11788354, 12864740
HMR 0419 | H2O [cytosol] + ATP [cytosol] + 9Z,12Z,15Z,18Z-Tetracosatetraenoic Acid [cytosol] → H+ [cytosol] + ADP [cytosol] + Orthophosphate [cytosol] + 9Z,12Z,15Z,18Z-Tetracosatetraenoic Acid [extracellular space] | several | - | ABCA1 | -
Thymidine Transport in via Sodium Symport | Sodium [extracellular space] + Thymidine [extracellular space] → Sodium [cytosol] + Thymidine [cytosol] | several | - | SLC28A1 or SLC28A1 or SLC28A3 | 12856181
Transport of Thymidine | Thymidine [cytosol] ⇌ Thymidine [extracellular space] | several | - | SLC29A2 or SLC29A1 | -
Thymd Transport | Thymidine [extracellular space] → Thymidine [cytosol] | several | - | SLC29A2 or SLC29A1 | 10722669, 12838422, 9693094
Thymidine Transport in via Proton Symport Reversible | H+ [extracellular space] + Thymidine [extracellular space] ⇌ H+ [cytosol] + Thymidine [cytosol] | several | - | SLC28A3 | -
Thymidine Transport (1:2 Na/Thymd Symport) | 2 Sodium [extracellular space] + Thymidine [extracellular space] → 2 Sodium [cytosol] + Thymidine [cytosol] | several | - | SLC28A3 | -
Fatty Acid Transport via Diffusion | Timnodonic Acid C20:5, N-3 [extracellular space] ⇌ Timnodonic Acid C20:5, N-3 [cytosol] | several | - | - | 11788354, 12864740
HMR 0363 | H2O [cytosol] + ATP [cytosol] + Timnodonic Acid C20:5, N-3 [cytosol] → H+ [cytosol] + ADP [cytosol] + Orthophosphate [cytosol] + Timnodonic Acid C20:5, N-3 [extracellular space] | several | - | ABCA1 | -
Tetradecanoate (Transport) | Tetradecanoic Acid [extracellular space] ⇌ Tetradecanoic Acid [cytosol] | several | - | SLC27A2 | 10811962, 11161786
ATP-Binding Cassette (ABC) Tcdb:3.A.1.211.1 | H2O [cytosol] + ATP [cytosol] + Tetradecanoic Acid [cytosol] → H+ [cytosol] + ADP [cytosol] + Orthophosphate [cytosol] + Tetradecanoic Acid [extracellular space] | several | 2.3.1.86 | ABCA1 | 16858612
Uptake of Hexadecanoate | ATP [cytosol] + CoA [cytosol] + Tetradecanoic Acid [extracellular space] → AMP [cytosol] + Diphosphate [cytosol] + Myristoyl Coenzyme A [cytosol] | several | - | - | 10518211, 20086080, 12856180
Fatty Acid Transport via Diffusion | Vaccenic Acid [extracellular space] ⇌ Vaccenic Acid [cytosol] | several | - | - | 11788354, 12864740
HMR 0261 | H2O [cytosol] + ATP [cytosol] + Vaccenic Acid [cytosol] → H+ [cytosol] + ADP [cytosol] + Orthophosphate [cytosol] + Vaccenic Acid [extracellular space] | several | - | ABCA1 | -
Vitamin D3 Release | Calciol [cytosol] → Calciol [extracellular space] | several | - | - | -
Vitamin D3 Uptake | Calciol [extracellular space] → Calciol [cytosol] | several | - | GOT2 or CD36 | -
Cholesterol Ester Transporter | Cholesterol Ester [extracellular space] ⇌ Cholesterol Ester [cytosol] | several | - | - | 12840657
Transport of Cholesterol Ester | Cholesterol Ester [cytosol] → Cholesterol Ester [extracellular space] | several | - | - | -
Hydrolysis of Cholesterol Ester by Cholesterol Esterase | H2O + Cholesterol Ester → H+ + Cholesterol + R Total | extracellular space | 3.1.1.13 | LIPA | -
Uptake of Rtotal | ATP [cytosol] + CoA [cytosol] + R Total [extracellular space] → AMP [cytosol] + Diphosphate [cytosol] + R Total Coenzyme A [cytosol] | several | - | SLC27A4 | 10518211, 20086080, 12856180
HMR 0019 | Cholesterol Ester [extracellular space] → Cholesterol Ester [lysosome] | several | - | SCARB1 | -
Vesicular Transport | Apoa1 [cytosol] → Apoa1 [extracellular space] | several | - | - | 15976321, 16680030
Transport of Apoa, Extracellular | Apoa1 [extracellular space] → Apoa1 [cytosol] | several | - | - | -
Active Transport | Spermidine [cytosol] ⇌ Spermidine [extracellular space] | several | - | - | 1526979
Transport of Spermidine | Spermidine [extracellular space] ⇌ Spermidine [cytosol] | several | - | - | -
Zinc (Zn2+)-Iron (Fe2+) Permease (Zip), Tcdb:2.A.55.2.3 | H+ [extracellular space] + Zinc [extracellular space] → H+ [cytosol] + Zinc [cytosol] | several | - | SLC11A1 | 14530970
Cation Diffusion Facilitator (Cdf) Tcdb:2.A.4.2.3 | Zinc [cytosol] → Zinc [extracellular space] | several | - | SLC30A1 | 12748859
Release of B12 by SIMPle Diffusion | Adenosylcobalamin [cytosol] → Adenosylcobalamin [extracellular space] | several | - | - | -
Transport of Adenosylcobalamin into the Intestine | Adenosylcobalamin [extracellular space] → Adenosylcobalamin [cytosol] | several | - | CBLIF and CUBN and AMN | -
Transport of Glycylproline by the Apical Pept1 Amino Acid Transporters | H+ [extracellular space] + Glycylproline [extracellular space] → H+ [cytosol] + Glycylproline [cytosol] | several | - | SLC15A1 | 7858848, 14965252, 14977407, 10330047
Transport of Glycylproline | Glycylproline [cytosol] ⇌ Glycylproline [extracellular space] | several | - | - | 24870542
Transport of Leucylleucine by the Apical Pept1 Amino Acid Transporters | H+ [extracellular space] + Leucylleucine [extracellular space] → H+ [cytosol] + Leucylleucine [cytosol] | several | - | SLC15A1 | 7858848, 14965252, 14977407, 10330047
Transport of Leucylleucine, Reversible | Leucylleucine [cytosol] ⇌ Leucylleucine [extracellular space] | several | - | - | 24870542
Transport of Prolylglycine by the Apical Pept1 Amino Acid Transporters | H+ [extracellular space] + L-Prolinylglycine [extracellular space] → H+ [cytosol] + L-Prolinylglycine [cytosol] | several | - | SLC15A1 | 7858848, 14965252, 14977407, 10330047
Transport of Prolylglycine | L-Prolinylglycine [cytosol] ⇌ L-Prolinylglycine [extracellular space] | several | - | - | 24870542
Transport of Sorbitol (Diffusion) | D-Sorbitol [extracellular space] → D-Sorbitol [cytosol] | several | - | - | 20522896
D-Sorbitol Transport, Extracellular | D-Sorbitol [cytosol] ⇌ D-Sorbitol [extracellular space] | several | - | - | -
Transport of Thiamine | H2O [cytosol] + ATP [cytosol] + Thiamin [cytosol] → H+ [cytosol] + ADP [cytosol] + Orthophosphate [cytosol] + Thiamin [extracellular space] | several | - | - | 10964259, 8254515, 12645798
Thiamine Transprot (Passive - Red Blood Cell) | Thiamin [extracellular space] ⇌ Thiamin [cytosol] | several | - | - | 21749716
Thiamine Transport in via Proton Antiport | H+ [cytosol] + Thiamin [extracellular space] ⇌ H+ [extracellular space] + Thiamin [cytosol] | several | - | SLC19A3 or SLC19A2 | -
Efflux of Alpha-Tocopherol into the Lyphatics in Chylomicrons | H2O [cytosol] + ATP [cytosol] + (+)-Alpha-Tocopherol [cytosol] → H+ [cytosol] + ADP [cytosol] + Orthophosphate [cytosol] + (+)-Alpha-Tocopherol [extracellular space] | several | - | ABCA1 | 15213020, 17320165
Vitamin E Transport by Scarb1 | (+)-Alpha-Tocopherol [extracellular space] → (+)-Alpha-Tocopherol [cytosol] | several | - | SCARB1 and NPC1L1 | -
Difussion of Glycerol Accross the Brush Border Membrane | Glycerol [extracellular space] ⇌ Glycerol [cytosol] | several | - | - | -
Water And Glycerol Transport by Aqp | H2O [extracellular space] + Glycerol [extracellular space] ⇌ H2O [cytosol] + Glycerol [cytosol] | several | - | AQP3 or AQP7 or AQP9 or AQP10 | -
Glycerol Transport via Channel | Glycerol [cytosol] ⇌ Glycerol [extracellular space] | several | - | - | 9405233
Release of Heme into the Blood | Protoheme [cytosol] → Protoheme [extracellular space] | several | - | SLC46A1 or FLVCR1 | 16865768
Heme Transport | Protoheme [extracellular space] → Protoheme [cytosol] | several | - | SLC46A1 or LRP1 | 16143108
Heme Transport by ABCg2 | H2O [cytosol] + ATP [cytosol] + Protoheme [cytosol] → H+ [cytosol] + ADP [cytosol] + Orthophosphate [cytosol] + Protoheme [extracellular space] | several | - | ABCG2 | -
Vitamin Transport by ABCa4 | H2O [cytosol] + ATP [cytosol] + Retinal [extracellular space] → H+ [cytosol] + ADP [cytosol] + Orthophosphate [cytosol] + Retinal [cytosol] | several | - | ABCA4 | -
Transport of Retinal | Retinal [cytosol] ⇌ Retinal [extracellular space] | several | - | - | 24870542
Transport of O-Acetylcarnitine | Sodium [cytosol] + O-Acetylcarnitine [cytosol] ⇌ Sodium [extracellular space] + O-Acetylcarnitine [extracellular space] | several | - | SLC22A5 | -
Transport of Acetyl Carnitine | O-Acetylcarnitine [extracellular space] ⇌ O-Acetylcarnitine [cytosol] | several | - | - | -
Transport of O-Propanoylcarnitine | Sodium [cytosol] + O-Propanoylcarnitine [cytosol] → Sodium [extracellular space] + O-Propanoylcarnitine [extracellular space] | several | - | SLC22A5 | -
Transport of O-Propanoylcarnitine, Sodium Symport | O-Propanoylcarnitine [cytosol] ⇌ O-Propanoylcarnitine [extracellular space] | several | - | - | -
Transport of O-Propanoylcarnitine | O-Propanoylcarnitine [extracellular space] ⇌ O-Propanoylcarnitine [cytosol] | several | - | - | -
Transport of 6Z,9Z-Octadecadienoylcarnitine | Sodium [cytosol] + 6Z,9Z-Octadecadienoylcarnitine [cytosol] → Sodium [extracellular space] + 6Z,9Z-Octadecadienoylcarnitine [extracellular space] | several | - | SLC22A5 | -
Transport of 6Z,9Z-Octadecadienoylcarnitine | 6Z,9Z-Octadecadienoylcarnitine [extracellular space] ⇌ 6Z,9Z-Octadecadienoylcarnitine [cytosol] | several | - | - | -
Transport of L-Oleoylcarnitine | Sodium [cytosol] + L-Oleoylcarnitine [cytosol] → Sodium [extracellular space] + L-Oleoylcarnitine [extracellular space] | several | - | SLC22A5 | -
Transport of L-Oleoylcarnitine | L-Oleoylcarnitine [extracellular space] ⇌ L-Oleoylcarnitine [cytosol] | several | - | - | -
Transport of O-Octadecanoyl-R-Carnitine | Sodium [cytosol] + O-Octadecanoyl-R-Carnitine [cytosol] → Sodium [extracellular space] + O-Octadecanoyl-R-Carnitine [extracellular space] | several | - | SLC22A5 | -
Transport of O-Octadecanoyl-R-Carnitine | O-Octadecanoyl-R-Carnitine [extracellular space] ⇌ O-Octadecanoyl-R-Carnitine [cytosol] | several | - | - | -
Transport of L-Palmitoylcarnitine | Sodium [cytosol] + L-Palmitoylcarnitine [cytosol] → Sodium [extracellular space] + L-Palmitoylcarnitine [extracellular space] | several | - | SLC22A5 | -
Transport of L-Palmitoylcarnitine | L-Palmitoylcarnitine [extracellular space] ⇌ L-Palmitoylcarnitine [cytosol] | several | - | - | -
Transport of Palmitoleoyl-Carnitine | Sodium [cytosol] + Palmitoleoyl-Carnitine [cytosol] → Sodium [extracellular space] + Palmitoleoyl-Carnitine [extracellular space] | several | - | SLC22A5 | -
Transport of Palmitoleoyl-Carnitine | Palmitoleoyl-Carnitine [extracellular space] ⇌ Palmitoleoyl-Carnitine [cytosol] | several | - | - | -
Transport of Elaidic Carnitine, Sodium Symport | Sodium [cytosol] + Elaidic carnitine [cytosol] ⇌ Sodium [extracellular space] + Elaidic carnitine [extracellular space] | several | - | - | -
Transport of Elaidic Carnitine by Diffusion | Elaidic carnitine [cytosol] ⇌ Elaidic carnitine [extracellular space] | several | - | - | -
Transport of Elaidic Carnitine | Elaidic carnitine [extracellular space] ⇌ Elaidic carnitine [cytosol] | several | - | - | -
Transport of Linoleyl Carnitine, Sodium Symport | Sodium [cytosol] + Linoleyl Carnitine [cytosol] ⇌ Sodium [extracellular space] + Linoleyl Carnitine [extracellular space] | several | - | - | -
Transport of Linoleyl Carnitine, Diffusion | Linoleyl Carnitine [cytosol] ⇌ Linoleyl Carnitine [extracellular space] | several | - | - | -
Transport of Linoleyl Carnitine | Linoleyl Carnitine [extracellular space] ⇌ Linoleyl Carnitine [cytosol] | several | - | - | -
Transport of Tetradecanoyl Carnitine, Sodium Symport | Sodium [cytosol] + Tetradecenoylcarnitine(5) [cytosol] ⇌ Sodium [extracellular space] + Tetradecenoylcarnitine(5) [extracellular space] | several | - | - | -
Transport of Tetradecanoyl Carnitine | Tetradecenoylcarnitine(5) [extracellular space] ⇌ Tetradecenoylcarnitine(5) [cytosol] | several | - | - | -
Transport of 12-Hydroperoxyeicosa-5, 8, 10, 14-Tetraenoate, by FATP | H2O [cytosol] + ATP [cytosol] + 12-Hydroperoxyeicosa-5,8,10,14-tetraenoate [cytosol] → H+ [cytosol] + ADP [cytosol] + Orthophosphate [cytosol] + 12-Hydroperoxyeicosa-5,8,10,14-tetraenoate [extracellular space] | several | 3.1.1.4 | - | 9831619, 5555776, 23104810
Transport of 12-Hydroperoxyeicosa-5, 8, 10, 14-Tetraenoate, by Diffusion | 12-Hydroperoxyeicosa-5,8,10,14-tetraenoate [extracellular space] → 12-Hydroperoxyeicosa-5,8,10,14-tetraenoate [cytosol] | several | - | - | 17494091, 17164132, 8593700
Transport of 15(S)-HPETE, Active Transport | H2O [cytosol] + ATP [cytosol] + 15S-Hydroperoxyeicosatetraenoate [cytosol] → H+ [cytosol] + ADP [cytosol] + Orthophosphate [cytosol] + 15S-Hydroperoxyeicosatetraenoate [extracellular space] | several | 3.1.1.4 | - | 23104810
Transport of 15(S)-HPETE, Diffusion | 15S-Hydroperoxyeicosatetraenoate [extracellular space] → 15S-Hydroperoxyeicosatetraenoate [cytosol] | several | - | - | 17494091, 17164132, 8593700
Transport of 5-Amino-4-Oxopentanoate, Proton Symport | 2 H+ [cytosol] + 5-Amino-4-Oxopentanoate [cytosol] ⇌ 2 H+ [extracellular space] + 5-Amino-4-Oxopentanoate [extracellular space] | several | - | - | 11752223
5-Aminolevulinate Transport in via Proton Symport | H+ [extracellular space] + 5-Amino-4-Oxopentanoate [extracellular space] → H+ [cytosol] + 5-Amino-4-Oxopentanoate [cytosol] | several | - | - | 21749716
Transport of 11, 12-EET, FATP | H2O [cytosol] + ATP [cytosol] + 11,12-Epoxyeicosatrienoic Acid [cytosol] → H+ [cytosol] + ADP [cytosol] + Orthophosphate [cytosol] + 11,12-Epoxyeicosatrienoic Acid [extracellular space] | several | - | - | 23104810
Transport of 11, 12-EET, Diffusion | 11,12-Epoxyeicosatrienoic Acid [extracellular space] → 11,12-Epoxyeicosatrienoic Acid [cytosol] | several | - | - | 17494091, 17164132, 8593700
Transport of 14, 15-EET, Active Transport | H2O [cytosol] + ATP [cytosol] + 14,15-Epoxy-5,8,11-Eicosatrienoic Acid [cytosol] → H+ [cytosol] + ADP [cytosol] + Orthophosphate [cytosol] + 14,15-Epoxy-5,8,11-Eicosatrienoic Acid [extracellular space] | several | - | - | 9831619, 5555776, 23104810
Transport of 14, 15-EET, Diffusion | 14,15-Epoxy-5,8,11-Eicosatrienoic Acid [extracellular space] → 14,15-Epoxy-5,8,11-Eicosatrienoic Acid [cytosol] | several | - | - | 17494091, 17164132, 8593700
Transport of 12S-HHT, FATP | H2O [cytosol] + ATP [cytosol] + (12S)-12-hydroxyheptadeca-5,8,10-trienoic acid (12S-HHT) [cytosol] → H+ [cytosol] + ADP [cytosol] + Orthophosphate [cytosol] + (12S)-12-hydroxyheptadeca-5,8,10-trienoic acid (12S-HHT) [extracellular space] | several | - | - | 24653705, 9831619, 5555776, 23104810
Transport of 12S-HHT by Diffusion | (12S)-12-hydroxyheptadeca-5,8,10-trienoic acid (12S-HHT) [extracellular space] → (12S)-12-hydroxyheptadeca-5,8,10-trienoic acid (12S-HHT) [cytosol] | several | - | - | 17494091, 17164132, 8593700
Transport of 15-Hydroxy- (8Z, 11Z, 13E)-Eicosatrienoate, Active Transport | H2O [cytosol] + ATP [cytosol] + 15-Hydroxy-(8Z,11Z,13E)-Eicosatrienoate [cytosol] → H+ [cytosol] + ADP [cytosol] + Orthophosphate [cytosol] + 15-Hydroxy-(8Z,11Z,13E)-Eicosatrienoate [extracellular space] | several | - | - | 24653705, 9831619, 5555776, 23104810
Transport of 15-Hydroxy- (8Z, 11Z, 13E)-Eicosatrienoate, Active | H2O [cytosol] + ATP [cytosol] + 15-Hydroxy-(8Z,11Z,13E)-Eicosatrienoate [extracellular space] → H+ [cytosol] + ADP [cytosol] + Orthophosphate [cytosol] + 15-Hydroxy-(8Z,11Z,13E)-Eicosatrienoate [cytosol] | several | - | SLC27A1 or SLC27A2 or SLC27A3 or SLC27A4 or SLC27A5 or SLC27A6 | 16868315, 17901542, 17495600
Transport of 15(S)-HEPE, Active Transport | H2O [cytosol] + ATP [cytosol] + 15(S)-(15R)-15-Hydroxyeicosa-5Z,8Z,11Z,13E,17Z-Pentaenoate [cytosol] → H+ [cytosol] + ADP [cytosol] + Orthophosphate [cytosol] + 15(S)-(15R)-15-Hydroxyeicosa-5Z,8Z,11Z,13E,17Z-Pentaenoate [extracellular space] | several | - | - | 24653705, 9831619, 5555776, 23104810
Transport of 15(S)-HEPE, Diffusion | 15(S)-(15R)-15-Hydroxyeicosa-5Z,8Z,11Z,13E,17Z-Pentaenoate [extracellular space] → 15(S)-(15R)-15-Hydroxyeicosa-5Z,8Z,11Z,13E,17Z-Pentaenoate [cytosol] | several | - | - | 17494091, 17164132, 8593700
Transport of 14, 15-DIHETE, Active Transport | H2O [cytosol] + ATP [cytosol] + 14,15-Dihete [cytosol] → H+ [cytosol] + ADP [cytosol] + Orthophosphate [cytosol] + 14,15-Dihete [extracellular space] | several | - | - | 24653705, 9831619, 5555776, 23104810
Transport of 14, 15-DIHETE, Diffusion | 14,15-Dihete [extracellular space] → 14,15-Dihete [cytosol] | several | - | - | 17494091, 17164132, 8593700
Secretion of P-Cresol Sulfate | P-Cresol Sulfate [cytosol] → P-Cresol Sulfate [extracellular space] | several | - | - | 21343587
Uptake of P-Cresol Sulfate | P-Cresol Sulfate [extracellular space] → P-Cresol Sulfate [cytosol] | several | - | - | 21343587
3-Hydroxycinnamic Acid Uptake | 3-Hydroxycinnamic Acid [extracellular space] → 3-Hydroxycinnamic Acid [cytosol] | several | - | - | 12904817
3-Hydroxycinanmic Acid Secretion | 3-Hydroxycinnamic Acid [cytosol] → 3-Hydroxycinnamic Acid [extracellular space] | several | - | - | 12904817
3-Hydroxyphenylpropionic Acid Uptake | 3-Hydroxyphenylpropionic Acid (3-Hppa) [extracellular space] → 3-Hydroxyphenylpropionic Acid (3-Hppa) [cytosol] | several | - | - | 12904817, 12663291
3-Hydroxyphenylpropionic Acid Secretion | 3-Hydroxyphenylpropionic Acid (3-Hppa) [cytosol] → 3-Hydroxyphenylpropionic Acid (3-Hppa) [extracellular space] | several | - | - | 12904817, 12663291
Transport of L-Normetanephrine | L-Normetanephrine [extracellular space] ⇌ L-Normetanephrine [cytosol] | several | - | - | 24870542
L-Normetanephrine Seceretion via Secretory Vesicle (ATP Driven) | 2 H2O [cytosol] + 2 ATP [cytosol] + 3 L-Normetanephrine [cytosol] → 2 H+ [cytosol] + 2 ADP [cytosol] + 2 Orthophosphate [cytosol] + 3 L-Normetanephrine [extracellular space] | several | - | - | 21749716
N-Acetylneuraminate Proton Symport | H+ [extracellular space] + N-Acetylneuraminate [extracellular space] → H+ [cytosol] + N-Acetylneuraminate [cytosol] | several | - | - | 21749716
N-Acetylneuraminate Export | N-Acetylneuraminate [cytosol] → N-Acetylneuraminate [extracellular space] | several | - | - | 25901891
Ethanolamine Transport via Diffusion, Extracellular | Ethanolamine [extracellular space] ⇌ Ethanolamine [cytosol] | several | - | - | 21749716
Ethanolamine Export | Ethanolamine [cytosol] → Ethanolamine [extracellular space] | several | - | - | 25901891, 11454933
3-Amino-Isobutyrate Transport, Sodium Symport | 2 Sodium [extracellular space] + (S)-3-Aminoisobutyric Acid [extracellular space] ⇌ 2 Sodium [cytosol] + (S)-3-Aminoisobutyric Acid [cytosol] | several | - | - | 21501141, 15058382, 18195088
3-Amino-Isobutyrate Transport, Proton Symport | H+ [extracellular space] + (S)-3-Aminoisobutyric Acid [extracellular space] ⇌ H+ [cytosol] + (S)-3-Aminoisobutyric Acid [cytosol] | several | - | - | 21501141, 15058382, 18195088
HMR_8090 | (S)-3-Aminoisobutyric Acid [cytosol] → (S)-3-Aminoisobutyric Acid [extracellular space] | several | - | - | -
1-Alkyl 2-Acylglycerol 3-Phosphocholine Transport | H2O [cytosol] + ATP [cytosol] + 1-Alkyl 2-Lysoglycerol 3-Phosphocholine [cytosol] → H+ [cytosol] + ADP [cytosol] + Orthophosphate [cytosol] + 1-Alkyl 2-Lysoglycerol 3-Phosphocholine [extracellular space] | several | 3.6.3.44, 3.6.3.1 | ABCB4 or ABCA1 or ATP8B1 or ATP8B2 or ATP10A | 9070263, 11355874, 25947375
1-Alkyl 2-Acylglycerol 3-Phosphocholine Transport, Vescicular | 1-Alkyl 2-Lysoglycerol 3-Phosphocholine [extracellular space] → 1-Alkyl 2-Lysoglycerol 3-Phosphocholine [cytosol] | several | - | - | 10856719
Transport of Digalactosylceramidesulfate | Digalactosylceramidesulfate [cytosol] → Digalactosylceramidesulfate [extracellular space] | several | - | - | -
Extracellular Transport of Digalactosylceramidesulfate, Vescicular Transport | Digalactosylceramidesulfate [extracellular space] → Digalactosylceramidesulfate [cytosol] | several | - | - | 11581500, 10856719
Extracellular Transport of Digalactosylceramidesulfate, Active Transport | H2O [cytosol] + ATP [cytosol] + Digalactosylceramidesulfate [cytosol] → H+ [cytosol] + ADP [cytosol] + Orthophosphate [cytosol] + Digalactosylceramidesulfate [extracellular space] | several | 3.6.3.44 | ABCB1 or ABCC1 | -
Transport of 1-Alkyl 2-Acteylglycerol 3-Phosphocholine | H2O [cytosol] + ATP [cytosol] + 1-Alkyl 2-Acteylglycerol 3-Phosphocholine [cytosol] → H+ [cytosol] + ADP [cytosol] + Orthophosphate [cytosol] + 1-Alkyl 2-Acteylglycerol 3-Phosphocholine [extracellular space] | several | 3.6.3.44, 3.6.3.1 | ABCB4 or ABCA1 or ATP8B1 or ATP8B2 or ATP10A | 9070263, 11355874, 25947375
1-Alkyl 2-Acteylglycerol 3-Phosphocholine Transport, Vescicular | 1-Alkyl 2-Acteylglycerol 3-Phosphocholine [extracellular space] → 1-Alkyl 2-Acteylglycerol 3-Phosphocholine [cytosol] | several | - | - | 10856719
Transport of 1-Phosphatidyl-1D-Myo-Inositol | 1-Phosphatidyl-1D-Myo-Inositol [cytosol] → 1-Phosphatidyl-1D-Myo-Inositol [extracellular space] | several | - | - | 8145081
Transport of 1-Phosphatidyl-1D-Myo-Inositol, Vescicular | 1-Phosphatidyl-1D-Myo-Inositol [extracellular space] → 1-Phosphatidyl-1D-Myo-Inositol [cytosol] | several | 3.6.3.44, 3.6.3.1 | - | 10856719
Transport of 1-Palmitoylglycerophosphoinositol | 1-Palmitoylglycerophosphoinositol [cytosol] → 1-Palmitoylglycerophosphoinositol [extracellular space] | several | - | - | 8145081
Transport of 1-Palmitoylglycerophosphoinositol, Vescicular | 1-Palmitoylglycerophosphoinositol [extracellular space] → 1-Palmitoylglycerophosphoinositol [cytosol] | several | - | - | 10856719
Transport of 1-Arachidonoylglycerophosphoinositol | 1-Arachidonoylglycerophosphoinositol [cytosol] → 1-Arachidonoylglycerophosphoinositol [extracellular space] | several | - | - | 8145081
Transport of 1-Arachidonoylglycerophosphoinositol, Vescicular | 1-Arachidonoylglycerophosphoinositol [extracellular space] → 1-Arachidonoylglycerophosphoinositol [cytosol] | several | - | - | 10856719
Transport of 1-Stearoylglycerophosphoinositol | 1-Stearoylglycerophosphoinositol [cytosol] → 1-Stearoylglycerophosphoinositol [extracellular space] | several | - | - | 8145081
Transport of 1-Stearoylglycerophosphoinositol, Vescicular | 1-Stearoylglycerophosphoinositol [extracellular space] → 1-Stearoylglycerophosphoinositol [cytosol] | several | - | - | 10856719
Transport of 1-Docosahexenoylglycerophosphocholine (Delta 4, 7, 10, 13, 16, 19), Sn1-Lpc (22:6) | H2O [cytosol] + ATP [cytosol] + 1-Docosahexenoylglycerophosphocholine (Delta 4, 7, 10, 13, 16, 19), Sn1-Lpc (22:6) [cytosol] → H+ [cytosol] + ADP [cytosol] + Orthophosphate [cytosol] + 1-Docosahexenoylglycerophosphocholine (Delta 4, 7, 10, 13, 16, 19), Sn1-Lpc (22:6) [extracellular space] | several | 3.6.3.44, 3.6.3.1 | ABCB4 or ABCA1 or ATP8B1 or ATP8B2 or ATP10A | 9070263, 11355874, 25947375
Transport of 1-Docosahexenoylglycerophosphocholine (Delta 4, 7, 10, 13, 16, 19), Sn1-Lpc (22:6), Vescicular | 1-Docosahexenoylglycerophosphocholine (Delta 4, 7, 10, 13, 16, 19), Sn1-Lpc (22:6) [extracellular space] → 1-Docosahexenoylglycerophosphocholine (Delta 4, 7, 10, 13, 16, 19), Sn1-Lpc (22:6) [cytosol] | several | 3.6.3.44, 3.6.3.1 | - | 10856719
Transport of 2-Linoleoylglycerophosphocholine | H2O [cytosol] + ATP [cytosol] + 2-Linoleoylglycerophosphocholine [cytosol] → H+ [cytosol] + ADP [cytosol] + Orthophosphate [cytosol] + 2-Linoleoylglycerophosphocholine [extracellular space] | several | 3.6.3.44, 3.6.3.1 | ABCB4 or ABCA1 or ATP8B1 or ATP8B2 or ATP10A | 9070263, 11355874, 25947375
Transport of 2-Linoleoylglycerophosphocholine, Vescicular | 2-Linoleoylglycerophosphocholine [extracellular space] → 2-Linoleoylglycerophosphocholine [cytosol] | several | - | - | 10856719
Transport of 2-Oleoylglycerophosphocholine | H2O [cytosol] + ATP [cytosol] + 2-Oleoylglycerophosphocholine [cytosol] → H+ [cytosol] + ADP [cytosol] + Orthophosphate [cytosol] + 2-Oleoylglycerophosphocholine [extracellular space] | several | 3.6.3.44, 3.6.3.1 | ABCB4 or ABCA1 or ATP8B1 or ATP8B2 or ATP10A | 9070263, 11355874, 25947375
Transport of 2-Oleoylglycerophosphocholine, Vescicular | 2-Oleoylglycerophosphocholine [extracellular space] → 2-Oleoylglycerophosphocholine [cytosol] | several | - | - | 10856719
Transport of 2-Stearoylglycerophosphocholine | H2O [cytosol] + ATP [cytosol] + 2-Stearoylglycerophosphocholine [cytosol] → H+ [cytosol] + ADP [cytosol] + Orthophosphate [cytosol] + 2-Stearoylglycerophosphocholine [extracellular space] | several | 3.6.3.44, 3.6.3.1 | ABCB4 or ABCA1 or ATP8B1 or ATP8B2 or ATP10A | 9070263, 11355874, 25947375
Transport of 2-Stearoylglycerophosphocholine, Vescicular | 2-Stearoylglycerophosphocholine [extracellular space] → 2-Stearoylglycerophosphocholine [cytosol] | several | - | - | 10856719
Transport of 1-Arachidonoyl-Glycero-3-Phosphocholine | H2O [cytosol] + ATP [cytosol] + 1-Arachidonoyl-Glycero-3-Phosphocholine [cytosol] → H+ [cytosol] + ADP [cytosol] + Orthophosphate [cytosol] + 1-Arachidonoyl-Glycero-3-Phosphocholine [extracellular space] | several | 3.6.3.44, 3.6.3.1 | ABCB4 or ABCA1 or ATP8B1 or ATP8B2 or ATP10A | 9070263, 11355874, 25947375
Transport of 1-Arachidonoyl-Glycero-3-Phosphocholine, Vescicular | 1-Arachidonoyl-Glycero-3-Phosphocholine [extracellular space] → 1-Arachidonoyl-Glycero-3-Phosphocholine [cytosol] | several | - | - | 10856719
Transport of 1-Docosahexaenoylglycerophosphocholine | H2O [cytosol] + ATP [cytosol] + 1-Docosahexaenoylglycerophosphocholine [cytosol] → H+ [cytosol] + ADP [cytosol] + Orthophosphate [cytosol] + 1-Docosahexaenoylglycerophosphocholine [extracellular space] | several | 3.6.3.44, 3.6.3.1 | ABCB4 or ABCA1 or ATP8B1 or ATP8B2 or ATP10A | 9070263, 11355874, 25947375
Transport of 1-Docosahexaenoylglycerophosphocholine, Vescicular | 1-Docosahexaenoylglycerophosphocholine [extracellular space] → 1-Docosahexaenoylglycerophosphocholine [cytosol] | several | - | - | 10856719
Transport of 1-Eicosadienoylglycerophosphocholine (Delta 11, 14) | H2O [cytosol] + ATP [cytosol] + 1-Eicosadienoylglycerophosphocholine (Delta 11,14) [cytosol] → H+ [cytosol] + ADP [cytosol] + Orthophosphate [cytosol] + 1-Eicosadienoylglycerophosphocholine (Delta 11,14) [extracellular space] | several | 3.6.3.44, 3.6.3.1 | ABCB4 or ABCA1 or ATP8B1 or ATP8B2 or ATP10A | 9070263, 11355874, 25947375
Transport of 1-Eicosadienoylglycerophosphocholine (Delta 11, 14), Vescicular | 1-Eicosadienoylglycerophosphocholine (Delta 11,14) [extracellular space] → 1-Eicosadienoylglycerophosphocholine (Delta 11,14) [cytosol] | several | - | - | 10856719
Transport of 1-Eicosatrienoylglycerophosphocholine (Delta 11, 14, 17) | H2O [cytosol] + ATP [cytosol] + 1-Eicosatrienoylglycerophosphocholine (Delta 11, 14, 17) [cytosol] → H+ [cytosol] + ADP [cytosol] + Orthophosphate [cytosol] + 1-Eicosatrienoylglycerophosphocholine (Delta 11, 14, 17) [extracellular space] | several | 3.6.3.44, 3.6.3.1 | ABCB4 or ABCA1 or ATP8B1 or ATP8B2 or ATP10A | 9070263, 11355874, 25947375
Transport of 1-Eicosatrienoylglycerophosphocholine (Delta 11, 14, 17), Vescicular | 1-Eicosatrienoylglycerophosphocholine (Delta 11, 14, 17) [extracellular space] → 1-Eicosatrienoylglycerophosphocholine (Delta 11, 14, 17) [cytosol] | several | - | - | 10856719
Transport of 1-Heptadecanoylglycerophosphocholine | H2O [cytosol] + ATP [cytosol] + 1-Heptadecanoylglycerophosphocholine [cytosol] → H+ [cytosol] + ADP [cytosol] + Orthophosphate [cytosol] + 1-Heptadecanoylglycerophosphocholine [extracellular space] | several | 3.6.3.44, 3.6.3.1 | ABCB4 or ABCA1 or ATP8B1 or ATP8B2 or ATP10A | 9070263, 11355874, 25947375
Transport of 1-Heptadecanoylglycerophosphocholine, Vescicular | 1-Heptadecanoylglycerophosphocholine [extracellular space] → 1-Heptadecanoylglycerophosphocholine [cytosol] | several | - | - | 10856719
Transport of 1-Linoleoylglycerophosphocholine (Delta 9, 12) | H2O [cytosol] + ATP [cytosol] + 1-Linoleoylglycerophosphocholine (Delta 9,12) [cytosol] → H+ [cytosol] + ADP [cytosol] + Orthophosphate [cytosol] + 1-Linoleoylglycerophosphocholine (Delta 9,12) [extracellular space] | several | 3.6.3.44, 3.6.3.1 | ABCB4 or ABCA1 or ATP8B1 or ATP8B2 or ATP10A | 9070263, 11355874, 25947375
Transport of 1-Linoleoylglycerophosphocholine (Delta 9, 12), Vescicular | 1-Linoleoylglycerophosphocholine (Delta 9,12) [extracellular space] → 1-Linoleoylglycerophosphocholine (Delta 9,12) [cytosol] | several | 3.6.3.44, 3.6.3.1 | - | 10856719
Transport of 1-Myristoylglycerophosphocholine | H2O [cytosol] + ATP [cytosol] + 1-Myristoylglycerophosphocholine [cytosol] → H+ [cytosol] + ADP [cytosol] + Orthophosphate [cytosol] + 1-Myristoylglycerophosphocholine [extracellular space] | several | 3.6.3.44, 3.6.3.1 | ABCB4 or ABCA1 or ATP8B1 or ATP8B2 or ATP10A | 9070263, 11355874, 25947375
Transport of 1-Myristoylglycerophosphocholine, Vescicular | 1-Myristoylglycerophosphocholine [extracellular space] → 1-Myristoylglycerophosphocholine [cytosol] | several | - | - | 10856719
Transport of 1-Pentadecanoylglycerophosphocholine, Sn1-Lpc (15:0) | H2O [cytosol] + ATP [cytosol] + 1-Pentadecanoylglycerophosphocholine, Sn1-Lpc (15:0) [cytosol] → H+ [cytosol] + ADP [cytosol] + Orthophosphate [cytosol] + 1-Pentadecanoylglycerophosphocholine, Sn1-Lpc (15:0) [extracellular space] | several | 3.6.3.44, 3.6.3.1 | ABCB4 or ABCA1 or ATP8B1 or ATP8B2 or ATP10A | 9070263, 11355874, 25947375
Transport of 1-Pentadecanoylglycerophosphocholine, Sn1-Lpc (15:0), Vescicular | 1-Pentadecanoylglycerophosphocholine, Sn1-Lpc (15:0) [extracellular space] → 1-Pentadecanoylglycerophosphocholine, Sn1-Lpc (15:0) [cytosol] | several | - | - | 10856719
Transport of 1-Octadeca-Trienoylglycerophosphocholine, Sn1-Lpc (18:3, Delta 9, 12, 15) | H2O [cytosol] + ATP [cytosol] + 1-Octadeca-Trienoylglycerophosphocholine, Sn1-Lpc (18:3, Delta 9, 12, 15) [cytosol] → H+ [cytosol] + ADP [cytosol] + Orthophosphate [cytosol] + 1-Octadeca-Trienoylglycerophosphocholine, Sn1-Lpc (18:3, Delta 9, 12, 15) [extracellular space] | several | 3.6.3.44, 3.6.3.1 | ABCB4 or ABCA1 or ATP8B1 or ATP8B2 or ATP10A | 9070263, 11355874, 25947375

Subsystem: Transport, extracellular